Lactobacillus plantarum strain DF (Tjmoutinho/Lactobacillus): Peptidoglycan biosynthesis
Organism: Lactiplantibacillus plantarum
7 reactions and 5 genes.
The model file names no subsystems; reactions are grouped by the subsystem or pathway that their identifiers have in BiGG, VMH, KEGG or MetaCyc, so a group may be only a fragment of its pathway.

1. UDP-N-acetylmuramoyl-L-alanyl-D-glutamate:L-lysine gamma-ligase (ADP-forming) (rxn02009_c), EC 6.3.2.7
   ATP + L-Lysine + UDP-N-acetylmuramoyl-L-alanyl-D-glutamate <=> ADP + Phosphate + H+ + UDP-N-acetylmuramoyl-L-alanyl-D-glutamyl-L-lysine  (cytosol)
   Genes: 1590_._288_._peg_._2801

2. Undecaprenyl-diphosphate phosphohydrolase (rxn03901_c), EC 3.6.1.27
   H2O + Bactoprenyl diphosphate => Phosphate + 2 H+ + Undecaprenylphosphate  (cytosol)
   Genes: 1590_._288_._peg_._1341

3. UDPMurAc(oyl-L-Ala-D-gamma-Glu-L-Lys-D-Ala-D-Ala):undecaprenyl-phosphate phospho-N-acetylmuramoyl-pentapeptide-transferase (rxn03903_c), EC 2.7.8.13
   Undecaprenylphosphate + UDPMurAc(oyl-L-Ala-D-gamma-Glu-L-Lys-D-Ala-D-Ala) <=> UMP + MurAc(oyl-L-Ala-D-gamma-Glu-L-Lys-D-Ala-D-Ala)-diphospho- undecaprenol  (cytosol)
   Genes: 1590_._288_._peg_._2477

4. UDP-N-acetylmuramoyl-L-alanyl-gamma-D-glutamyl-meso-2,6-diaminopimeloyl-D-alanyl-D-alanine:undecaprenyl-phosphate phospho-N-acetylmuramoyl-pentapeptide-transferase (rxn03904_c), EC 2.7.8.13
   Undecaprenylphosphate + UDP-N-acetylmuramoyl-L-alanyl-D-glutamyl-6-carboxy-L-lysyl-D-alanyl- D-alanine <=> UMP + Undecaprenyl-diphospho-N-acetylmuramoyl-L-alanyl-D-glutamyl-meso-2-6-diaminopimeloyl-D-alanyl-D-alanine  (cytosol)
   Genes: 1590_._288_._peg_._2477

5. UDP-N-acetyl-D-glucosamine:undecaprenyl-diphospho-N-acetylmuramoyl-L-alanyl-gamma-D-glutamyl-meso-2,6-diaminopimeloyl-D-alanyl-D-alanine 4-beta-N-acetylglucosaminlytransferase (rxn03408_c), EC 2.4.1.227
   UDP-N-acetylglucosamine + Undecaprenyl-diphospho-N-acetylmuramoyl-L-alanyl-D-glutamyl-meso-2-6-diaminopimeloyl-D-alanyl-D-alanine <=> UDP + Undecaprenyl-diphospho-N-acetylmuramoyl--N-acetylglucosamine-L-ala-D-glu-meso-2-6-diaminopimeloyl-D-ala-D-ala  (cytosol)
   Genes: 1590_._288_._peg_._2479

6. UDP-N-acetyl-D-glucosamine:N-acetyl-alpha-D-muramyl(oyl-L-Ala-gamma-D-Glu-L-Lys-D-Ala-D-Ala)-diphosphoundecaprenol 4-beta-N-acetylglucosaminlytransferase (rxn03933_c), EC 2.4.1.227
   UDP-N-acetylglucosamine + MurAc(oyl-L-Ala-D-gamma-Glu-L-Lys-D-Ala-D-Ala)-diphospho- undecaprenol <=> UDP + Undecaprenyl-diphospho-N-acetylmuramoyl-(N-acetylglucosamine)-L-alanyl-gamma-D-glutamyl-L-lysyl-D-alanyl-D-alanine  (cytosol)
   Genes: 1590_._288_._peg_._2479

7. Undecaprenyl-diphospho-N-acetylmuramoyl-(N-acetylglucosamine)-L-alanyl-gamma-D-glutamyl-L-lysyl-D-alanyl-D-alanine:ammonia ligase (ADP-forming) (rxn03407_c), EC 6.3.5.-
   ATP + NH3 + Undecaprenyl-diphospho-N-acetylmuramoyl-(N-acetylglucosamine)-L-alanyl-gamma-D-glutamyl-L-lysyl-D-alanyl-D-alanine => ADP + Phosphate + H+ + Undecaprenyl-diphospho-N-acetylmuramoyl-(N-acetylglucosamine)-L-alanyl-D-isoglutaminyl-L-lysyl-D-alanyl-D-alanine  (cytosol)
   Genes: 1590_._288_._peg_._2811

Genes: 1590_._288_._peg_._2479, 1590_._288_._peg_._2477, 1590_._288_._peg_._2801, 1590_._288_._peg_._2811, 1590_._288_._peg_._1341